Valine, leucine and isoleucine degradation - Streptococcus pneumoniae D39 (virulent serotype 2)
KEGG pathway spd00280
Organism: Streptococcus pneumoniae D39 (virulent serotype 2) (Prokaryotes > Bacteria > Bacilli > Streptococcus)
Projected from a reference pathway through KEGG orthologs, so not all of it need apply to this organism.
Class: Metabolism > Amino acid metabolism

## Reactions
L-Leucine <=> 4-Methyl-2-oxopentanoate. L-Leucine + 2-Oxoglutarate <=> 4-Methyl-2-oxopentanoate + L-Glutamate (R01090, EC 2.6.1.42). Catalysed by branched-chain amino acid aminotransferase: ilvE (SPD_0749).
Enzyme N6-(dihydrolipoyl)lysine => Enzyme N6-(lipoyl)lysine. Enzyme N6-(dihydrolipoyl)lysine + NAD+ <=> Enzyme N6-(lipoyl)lysine + NADH + H+ (R07618, EC 1.8.1.4). Catalysed by dihydrolipoyl dehydrogenase: lpdA (SPD_1025).
Acetyl-CoA + Acetoacetyl-CoA => (S)-3-Hydroxy-3-methylglutaryl-CoA. (S)-3-Hydroxy-3-methylglutaryl-CoA + CoA <=> Acetyl-CoA + H2O + Acetoacetyl-CoA (R01978, EC 2.3.3.10). Catalysed by hydroxymethylglutaryl-CoA synthase: mvaS (SPD_1537).
L-Valine <=> 3-Methyl-2-oxobutanoic acid. L-Valine + 2-Oxoglutarate <=> 3-Methyl-2-oxobutanoic acid + L-Glutamate (R01214, EC 2.6.1.42). Catalysed by branched-chain amino acid aminotransferase: ilvE.
L-Isoleucine <=> (S)-3-Methyl-2-oxopentanoic acid. L-Isoleucine + 2-Oxoglutarate <=> (S)-3-Methyl-2-oxopentanoic acid + L-Glutamate (R02199, EC 2.6.1.42). Catalysed by branched-chain amino acid aminotransferase: ilvE.
